EMBL GEMs Prevotella ruminicola 23 Bryant 23: Nucleotide Metabolism
Organism: Prevotella ruminicola 23 Bryant 23
3 reactions and 3 genes.
The model file names no subsystems; reactions are grouped by the subsystem or pathway that their identifiers have in BiGG, VMH, KEGG or MetaCyc, so a group may be only a fragment of its pathway.

- AMP + Inorganic triphosphate ⇌ ADP + Diphosphate in the cytosol. Adenylate kinase (Inorganic triphosphate) (EC 2.7.4.3), encoded by PRU_RS14725 [WP_013063890_1].
- CMP + H+ + H2O → Ammonium + UMP in the cytosol. CMP deaminase (EC 3.5.4.12), encoded by PRU_RS00970 [WP_013065511_1].
- ATP + Ammonium + UTP → ADP + CTP + 2 H+ + Phosphate in the cytosol. CTP synthase  NH3 (EC 6.3.4.2), encoded by PRU_RS10190 [WP_013064762_1].